Transport, periplasmatic in Salmonella enterica subsp enterica serovar Newport str CVM 4176 (part 2 of 2)
Subsystem of AGORA2 Salmonella enterica subsp enterica serovar Newport str CVM 4176, a genome-scale metabolic model of Salmonella enterica subsp enterica serovar Newport str CVM 4176, version 2.01. It holds 443 reactions.

- glycine betaine [extracellular space] <=> glycine betaine [periplasm]. glycine betaine diffusion extracellular to periplasm, no gene assigned.
- ATP [cytosol] + glycine betaine [periplasm] + Water [cytosol] => ADP [cytosol] + glycine betaine [cytosol] + proton [cytosol] + hydrogenphosphate [cytosol]. Glycine betaine transport via ABC system, periplasmatic, no gene assigned.
- Glycerol 3-phosphate [extracellular space] <=> Glycerol 3-phosphate [periplasm]. Glycerol 3-phosphate diffusion extracellular to periplasm, no gene assigned.
- ATP [cytosol] + Glycerol 3-phosphate [periplasm] + Water [cytosol] => ADP [cytosol] + Glycerol 3-phosphate [cytosol] + proton [cytosol] + hydrogenphosphate [cytosol]. sn-Glycerol 3-phosphate transport via ABC system, periplasmatic (EC 3.6.3.20), no gene assigned.
- Glycerol 3-phosphate [periplasm] + proton [periplasm] => Glycerol 3-phosphate [cytosol] + proton [cytosol]. glycerol-3-phosphate transport in via proton symport irreversible, periplasmatic, no gene assigned.
- Gly-Cys [extracellular space] <=> Gly-Cys [periplasm]. Gly-Cys diffusion extracellular to periplasm, no gene assigned.
- ATP [cytosol] + Gly-Cys [periplasm] + Water [cytosol] => ADP [cytosol] + Gly-Cys [cytosol] + proton [cytosol] + hydrogenphosphate [cytosol]. Gly-Cys ABC transporter, periplasmatic, no gene assigned.
- Glycerol [extracellular space] <=> Glycerol [periplasm]. Glycerol diffusion extracellular to periplasm, no gene assigned.
- Glycerol [cytosol] <=> Glycerol [periplasm]. Glycerol Transport via Channel, periplasmatic, no gene assigned.
- Glycyl-L-glutamine [extracellular space] <=> Glycyl-L-glutamine [periplasm]. Glycyl-L-glutamine diffusion extracellular to periplasm, no gene assigned.
- ATP [cytosol] + Glycyl-L-glutamine [periplasm] + Water [cytosol] => ADP [cytosol] + Glycyl-L-glutamine [cytosol] + proton [cytosol] + hydrogenphosphate [cytosol]. Glycyl-L-glutamine transport via ABC system, periplasmatic, no gene assigned.
- Glycyl-L-glutamate [extracellular space] <=> Glycyl-L-glutamate [periplasm]. Glycyl-L-glutamate diffusion extracellular to periplasm, no gene assigned.
- ATP [cytosol] + Glycyl-L-glutamate [periplasm] + Water [cytosol] => ADP [cytosol] + Glycyl-L-glutamate [cytosol] + proton [cytosol] + hydrogenphosphate [cytosol]. Glycyl-L-glutamate transport via ABC system, periplasmatic, no gene assigned.
- Glycylleucine [extracellular space] <=> Glycylleucine [periplasm]. Glycylleucine diffusion extracellular to periplasm, no gene assigned.
- Glycylleucine [periplasm] + proton [periplasm] => Glycylleucine [cytosol] + proton [cytosol]. Transport of Glycylleucine by the Apical Pept1 Amino Acid Transporters, periplasmatic, no gene assigned.
- Glycyl-L-methionine [extracellular space] <=> Glycyl-L-methionine [periplasm]. Glycyl-L-methionine diffusion extracellular to periplasm, no gene assigned.
- ATP [cytosol] + Glycyl-L-methionine [periplasm] + Water [cytosol] => ADP [cytosol] + Glycyl-L-methionine [cytosol] + proton [cytosol] + hydrogenphosphate [cytosol]. Glycyl-L-methionine transport via ABC system, periplasmatic, no gene assigned.
- Glycylphenylalanine [extracellular space] <=> Glycylphenylalanine [periplasm]. Glycylphenylalanine diffusion extracellular to periplasm, no gene assigned.
- ATP [cytosol] + Glycylphenylalanine [periplasm] + Water [cytosol] => ADP [cytosol] + Glycylphenylalanine [cytosol] + proton [cytosol] + hydrogenphosphate [cytosol]. Glycyl-L-phenylalanine transport via ABC system, periplasmatic, no gene assigned.
- Glycylproline [extracellular space] <=> Glycylproline [periplasm]. Glycylproline diffusion extracellular to periplasm, no gene assigned.
- ATP [cytosol] + Glycylproline [periplasm] + Water [cytosol] => ADP [cytosol] + Glycylproline [cytosol] + proton [cytosol] + hydrogenphosphate [cytosol]. Glycyl-L-proline transport via ABC system, periplasmatic, no gene assigned.
- Glycyl-L-tyrosine [extracellular space] <=> Glycyl-L-tyrosine [periplasm]. Glycyl-L-tyrosine diffusion extracellular to periplasm, no gene assigned.
- ATP [cytosol] + Glycyl-L-tyrosine [periplasm] + Water [cytosol] => ADP [cytosol] + Glycyl-L-tyrosine [cytosol] + proton [cytosol] + hydrogenphosphate [cytosol]. Glycyl-L-tyrosine transport via ABC system, periplasmatic, no gene assigned.
- Glycine [extracellular space] <=> Glycine [periplasm]. Glycine diffusion extracellular to periplasm, no gene assigned.
- Glycine [periplasm] + proton [periplasm] <=> Glycine [cytosol] + proton [cytosol]. Glycine Reversible Transport via Proton Symport, periplasmatic, no gene assigned.
- Guanosine [extracellular space] <=> Guanosine [periplasm]. Guanosine diffusion extracellular to periplasm, no gene assigned.
- Guanosine [periplasm] + proton [periplasm] <=> Guanosine [cytosol] + proton [cytosol]. Guanosine Transport in via Proton Symport Reversible, periplasmatic, no gene assigned.
- Water [extracellular space] <=> Water [periplasm]. Water diffusion extracellular to periplasm, no gene assigned.
- Water [periplasm] <=> Water [cytosol]. H2O Transport via Diffusion, periplasmatic, no gene assigned.
- Hydrogen sulfide [extracellular space] <=> Hydrogen sulfide [periplasm]. Hydrogen sulfide diffusion extracellular to periplasm, no gene assigned.
- Hydrogen sulfide [periplasm] <=> Hydrogen sulfide [cytosol]. h2s transport (diffusion), periplasmatic, no gene assigned.
- Hexadecanoate (n-C16:0) [extracellular space] <=> Hexadecanoate (n-C16:0) [periplasm]. Hexadecanoate (n-C16:0) diffusion extracellular to periplasm, no gene assigned.
- proton [periplasm] + Hexadecanoate (n-C16:0) [periplasm] => proton [cytosol] + Hexadecanoate (n-C16:0) [cytosol]. Hexadecanoate transport via proton symport, periplasmatic, no gene assigned.
- ATP [cytosol] + Water [cytosol] + Hg2+ [cytosol] => ADP [cytosol] + proton [cytosol] + Hg2+ [periplasm] + hydrogenphosphate [cytosol]. Mercury (Hg+2) ABC transporter, periplasmatic, no gene assigned.
- Hg2+ [extracellular space] <=> Hg2+ [periplasm]. Hg2+ diffusion extracellular to periplasm, no gene assigned.
- L-histidine [extracellular space] <=> L-histidine [periplasm]. L-histidine diffusion extracellular to periplasm, no gene assigned.
- L-histidine [cytosol] <=> L-histidine [periplasm]. Transport of L-Histidine by Y+ Transporter, periplasmatic, no gene assigned.
- ATP [cytosol] + Water [cytosol] + L-histidine [periplasm] => ADP [cytosol] + proton [cytosol] + L-histidine [cytosol] + hydrogenphosphate [cytosol]. L-histidine transport via ABC system, periplasmatic (EC 3.6.3.21), no gene assigned.
- proton [periplasm] + L-histidine [periplasm] => proton [cytosol] + L-histidine [cytosol]. L histidine transport in via proton symport, periplasmatic, no gene assigned.
- Hypoxanthine [extracellular space] <=> Hypoxanthine [periplasm]. Hypoxanthine diffusion extracellular to periplasm, no gene assigned.
- Hypoxanthine [periplasm] => Hypoxanthine [cytosol]. Hypoxanthine transport irreversible, periplasmatic, no gene assigned.
- proton [extracellular space] <=> proton [periplasm]. proton diffusion extracellular to periplasm, no gene assigned.
- L-Idonate [extracellular space] <=> L-Idonate [periplasm]. L-Idonate diffusion extracellular to periplasm, no gene assigned.
- proton [periplasm] + L-Idonate [periplasm] <=> proton [cytosol] + L-Idonate [cytosol]. L-idonate transport via proton symport, reversible, periplasmatic (EC 3.6.3), no gene assigned.
- L-isoleucine [extracellular space] <=> L-isoleucine [periplasm]. L-isoleucine diffusion extracellular to periplasm, no gene assigned.
- ATP [cytosol] + Water [cytosol] + L-isoleucine [periplasm] => ADP [cytosol] + proton [cytosol] + L-isoleucine [cytosol] + hydrogenphosphate [cytosol]. L-isoleucine transport via ABC system, periplasmatic, no gene assigned.
- proton [periplasm] + L-isoleucine [periplasm] <=> proton [cytosol] + L-isoleucine [cytosol]. L-isoleucine reversible transport via proton symport, periplasmatic, no gene assigned.
- Inosine [extracellular space] <=> Inosine [periplasm]. Inosine diffusion extracellular to periplasm, no gene assigned.
- proton [periplasm] + Inosine [periplasm] <=> proton [cytosol] + Inosine [cytosol]. Inosine Transport in via Proton Symport, Reversible, periplasmatic, no gene assigned.
- Isoniazid [extracellular space] <=> Isoniazid [periplasm]. Isoniazid diffusion extracellular to periplasm, no gene assigned.
- Isoniazid [periplasm] <=> Isoniazid [cytosol]. Isoniazid permease, periplasmatic, no gene assigned.
- potassium [extracellular space] <=> potassium [periplasm]. potassium diffusion extracellular to periplasm, no gene assigned.
- potassium [periplasm] <=> potassium [cytosol]. potassium transport via uniport reversible (facilitated diffusion), periplasmatic, no gene assigned.
- proton [periplasm] + potassium [cytosol] => proton [cytosol] + potassium [periplasm]. potassium proton antiporter irreversible, periplasmatic, no gene assigned.
- D-lactate [extracellular space] <=> D-lactate [periplasm]. D-lactate diffusion extracellular to periplasm, no gene assigned.
- proton [periplasm] + D-lactate [periplasm] <=> proton [cytosol] + D-lactate [cytosol]. D-Lactate Transport via Proton Symport, periplasmatic, no gene assigned.
- L-lactate [extracellular space] <=> L-lactate [periplasm]. L-lactate diffusion extracellular to periplasm, no gene assigned.
- proton [periplasm] + L-lactate [periplasm] <=> proton [cytosol] + L-lactate [cytosol]. L-Lactate Reversible Transport via Proton Symport, periplasmatic, no gene assigned.
- L-leucine [extracellular space] <=> L-leucine [periplasm]. L-leucine diffusion extracellular to periplasm, no gene assigned.
- ATP [cytosol] + Water [cytosol] + L-leucine [periplasm] => ADP [cytosol] + proton [cytosol] + L-leucine [cytosol] + hydrogenphosphate [cytosol]. L-leucine transport via ABC system, periplasmatic, no gene assigned.
- proton [periplasm] + L-leucine [periplasm] <=> proton [cytosol] + L-leucine [cytosol]. L-leucine reversible transport via proton symport, periplasmatic, no gene assigned.
- Glycodeoxycholic Acid [extracellular space] <=> Glycodeoxycholic Acid [periplasm]. Glycodeoxycholic Acid diffusion extracellular to periplasm, no gene assigned.
- Maltohexaose [extracellular space] <=> Maltohexaose [periplasm]. Maltohexaose diffusion extracellular to periplasm, no gene assigned.
- ATP [cytosol] + Water [cytosol] + Maltohexaose [periplasm] => ADP [cytosol] + proton [cytosol] + Maltohexaose [cytosol] + hydrogenphosphate [cytosol]. maltohexaose transport via ABC system, periplasmatic, no gene assigned.
- maltotriose [extracellular space] <=> maltotriose [periplasm]. maltotriose diffusion extracellular to periplasm, no gene assigned.
- ATP [cytosol] + Water [cytosol] + maltotriose [periplasm] => ADP [cytosol] + proton [cytosol] + maltotriose [cytosol] + hydrogenphosphate [cytosol]. Maltotriose transport via ABC system, periplasmatic (EC 3.6.3), no gene assigned.
- Maltose [extracellular space] <=> Maltose [periplasm]. Maltose diffusion extracellular to periplasm, no gene assigned.
- ATP [cytosol] + Water [cytosol] + Maltose [periplasm] => ADP [cytosol] + proton [cytosol] + Maltose [cytosol] + hydrogenphosphate [cytosol]. maltose transport via ABC system, periplasmatic (EC 3.6.3.19), no gene assigned.
- Maltose [periplasm] + Phosphoenolpyruvate [cytosol] => Maltose 6-phosphate [cytosol] + Pyruvate [cytosol]. maltose transport via PEP:Pyr PTS, periplasmatic, no gene assigned.
- L-malate [extracellular space] <=> L-malate [periplasm]. (S)-malate(2-) diffusion extracellular to periplasm, no gene assigned.
- L-malate [periplasm] + Sodium [periplasm] <=> L-malate [cytosol] + Sodium [cytosol]. na1[c]/malate symporter, periplasmatic, no gene assigned.
- proton [periplasm] + L-malate [periplasm] <=> proton [cytosol] + L-malate [cytosol]. L-malate reversible transport via proton symport, periplasmatic, no gene assigned.
- 2 proton [periplasm] + L-malate [periplasm] => 2 proton [cytosol] + L-malate [cytosol]. Malate transport via proton symport (2 H), periplasmatic, no gene assigned.
- D-Mannose 6-phosphate [extracellular space] <=> D-Mannose 6-phosphate [periplasm]. D-Mannose 6-phosphate diffusion extracellular to periplasm, no gene assigned.
- D-Mannose 6-phosphate [periplasm] + 2 hydrogenphosphate [cytosol] => D-Mannose 6-phosphate [cytosol] + 2 hydrogenphosphate [periplasm]. Mannose-6-phosphate transport via phosphate antiport, periplasmatic, no gene assigned.
- mannotriose (beta-1,4) [extracellular space] <=> mannotriose (beta-1,4) [periplasm]. mannotriose (beta-1,4) diffusion extracellular to periplasm, no gene assigned.
- ATP [cytosol] + Water [cytosol] + mannotriose (beta-1,4) [periplasm] => ADP [cytosol] + proton [cytosol] + mannotriose (beta-1,4) [cytosol] + hydrogenphosphate [cytosol]. mannotriose transport via ABC transporter, periplasmatic, no gene assigned.
- D-Mannose [extracellular space] <=> D-Mannose [periplasm]. D-Mannose diffusion extracellular to periplasm, no gene assigned.
- ATP [cytosol] + Water [cytosol] + D-Mannose [periplasm] => ADP [cytosol] + proton [cytosol] + D-Mannose [cytosol] + hydrogenphosphate [cytosol]. mannose transport via ABC transporter, periplasmatic, no gene assigned.
- D-Mannose [periplasm] + Phosphoenolpyruvate [cytosol] => D-Mannose 6-phosphate [cytosol] + Pyruvate [cytosol]. D-mannose transport via PEP:Pyr PTS, periplasmatic, no gene assigned.
- Melibiose [extracellular space] <=> Melibiose [periplasm]. Melibiose diffusion extracellular to periplasm, no gene assigned.
- ATP [cytosol] + Water [cytosol] + Melibiose [periplasm] => ADP [cytosol] + proton [cytosol] + Melibiose [cytosol] + hydrogenphosphate [cytosol]. melibiose transport via ABC system (import), periplasmatic, no gene assigned.
- proton [periplasm] + Melibiose [periplasm] <=> proton [cytosol] + Melibiose [cytosol]. Melibiose transport in via symport, reversible, periplasmatic, no gene assigned.
- methanol [extracellular space] <=> methanol [periplasm]. methanol diffusion extracellular to periplasm, no gene assigned.
- methanol [periplasm] <=> methanol [cytosol]. Methanol Diffusion, periplasmatic, no gene assigned.
- L-methionyl-L-alanine [extracellular space] <=> L-methionyl-L-alanine [periplasm]. L-methionyl-L-alanine diffusion extracellular to periplasm, no gene assigned.
- ATP [cytosol] + Water [cytosol] + L-methionyl-L-alanine [periplasm] => ADP [cytosol] + proton [cytosol] + L-methionyl-L-alanine [cytosol] + hydrogenphosphate [cytosol]. L-methionyl-L-alanine transport via ABC system, periplasmatic, no gene assigned.
- L-methionine-R-sulfoxide [extracellular space] <=> L-methionine-R-sulfoxide [periplasm]. L-methionine-R-sulfoxide diffusion extracellular to periplasm, no gene assigned.
- ATP [cytosol] + Water [cytosol] + L-methionine-R-sulfoxide [periplasm] => ADP [cytosol] + proton [cytosol] + L-methionine-R-sulfoxide [cytosol] + hydrogenphosphate [cytosol]. L-methionine R-oxide transport via ABC system, periplasmatic, no gene assigned.
- L-Methionine Sulfoxide [extracellular space] <=> L-Methionine Sulfoxide [periplasm]. L-Methionine Sulfoxide diffusion extracellular to periplasm, no gene assigned.
- ATP [cytosol] + Water [cytosol] + L-Methionine Sulfoxide [periplasm] => ADP [cytosol] + proton [cytosol] + L-Methionine Sulfoxide [cytosol] + hydrogenphosphate [cytosol]. L-methionine S-oxide transport via ABC system, periplasmatic, no gene assigned.
- D-Methionine [extracellular space] <=> D-Methionine [periplasm]. D-Methionine diffusion extracellular to periplasm, no gene assigned.
- ATP [cytosol] + Water [cytosol] + D-Methionine [periplasm] => ADP [cytosol] + proton [cytosol] + D-Methionine [cytosol] + hydrogenphosphate [cytosol]. D-methionine transport via ABC system, periplasmatic, no gene assigned.
- L-methionine [extracellular space] <=> L-methionine [periplasm]. L-methionine diffusion extracellular to periplasm, no gene assigned.
- ATP [cytosol] + Water [cytosol] + L-methionine [periplasm] => ADP [cytosol] + proton [cytosol] + L-methionine [cytosol] + hydrogenphosphate [cytosol]. L-methionine transport via ABC system, periplasmatic, no gene assigned.
- magnesium [extracellular space] <=> magnesium [periplasm]. magnesium diffusion extracellular to periplasm, no gene assigned.
- ATP [cytosol] + Water [cytosol] + magnesium [periplasm] => ADP [cytosol] + proton [cytosol] + magnesium [cytosol] + hydrogenphosphate [cytosol]. magnesium transport via ABC system, periplasmatic, no gene assigned.
- magnesium [cytosol] <=> magnesium [periplasm]. magnesium transport in/out via permease (no H+), periplasmatic, no gene assigned.
- Menaquinone 8 [cytosol] <=> Menaquinone 8 [periplasm]. Menaquinone Secretion/ Uptake (Menaquinone 8), periplasmatic, no gene assigned.
- Menaquinone 8 [extracellular space] <=> Menaquinone 8 [periplasm]. Menaquinone 8 diffusion extracellular to periplasm, no gene assigned.
- Mn2+ [extracellular space] <=> Mn2+ [periplasm]. Mn2+ diffusion extracellular to periplasm, no gene assigned.
- ATP [cytosol] + Water [cytosol] + Mn2+ [periplasm] => ADP [cytosol] + proton [cytosol] + Mn2+ [cytosol] + hydrogenphosphate [cytosol]. manganese transport via ABC system, periplasmatic, no gene assigned.
- proton [periplasm] + Mn2+ [periplasm] => proton [cytosol] + Mn2+ [cytosol]. manganese transport in via proton symport, periplasmatic, no gene assigned.
- D-Mannitol [extracellular space] <=> D-Mannitol [periplasm]. D-Mannitol diffusion extracellular to periplasm, no gene assigned.
- D-Mannitol [periplasm] + Phosphoenolpyruvate [cytosol] => D-Mannitol 1-phosphate [cytosol] + Pyruvate [cytosol]. mannitol transport via PEP:Pyr PTS, periplasmatic, no gene assigned.
- Sodium [extracellular space] <=> Sodium [periplasm]. Sodium diffusion extracellular to periplasm, no gene assigned.
- proton [periplasm] + Sodium [cytosol] => proton [cytosol] + Sodium [periplasm]. sodium transport out via proton antiport, periplasmatic, no gene assigned.
- Nitrosochloramphenicol [extracellular space] <=> Nitrosochloramphenicol [periplasm]. Nitrosochloramphenicol diffusion extracellular to periplasm, no gene assigned.
- Ammonium [periplasm] <=> Ammonium [cytosol]. Transport of Ammonium ion, periplasmatic, no gene assigned.
- Ammonium [extracellular space] <=> Ammonium [periplasm]. Ammonium diffusion extracellular to periplasm, no gene assigned.
- nickel [extracellular space] <=> nickel [periplasm]. nickel diffusion extracellular to periplasm, no gene assigned.
- ATP [cytosol] + Water [cytosol] + nickel [periplasm] => ADP [cytosol] + proton [cytosol] + nickel [cytosol] + hydrogenphosphate [cytosol]. nickel transport via ABC system, periplasmatic, no gene assigned.
- NMN [extracellular space] <=> NMN [periplasm]. NMN diffusion extracellular to periplasm, no gene assigned.
- NMN [periplasm] => NMN [cytosol]. NMN permease, periplasmatic, no gene assigned.
- Nitrite [extracellular space] <=> Nitrite [periplasm]. Nitrite diffusion extracellular to periplasm, no gene assigned.
- proton [periplasm] + Nitrite [periplasm] => proton [cytosol] + Nitrite [cytosol]. nitrite transport in via proton symport, irreversible, periplasmatic, no gene assigned.
- Nitrite [cytosol] + Nitrate [periplasm] => Nitrite [periplasm] + Nitrate [cytosol]. nitrate transport in via nitrite antiport, periplasmatic, no gene assigned.
- Nitrate [extracellular space] <=> Nitrate [periplasm]. Nitrate diffusion extracellular to periplasm, no gene assigned.
- proton [periplasm] + Nitrate [periplasm] => proton [cytosol] + Nitrate [cytosol]. nitrate transport in via proton symport, periplasmatic, no gene assigned.
- Nitrazepam, Benzalin, Neozepam [extracellular space] <=> Nitrazepam, Benzalin, Neozepam [periplasm]. Nitrazepam, Benzalin, Neozepam diffusion extracellular to periplasm, no gene assigned.
- O2 [periplasm] => O2 [cytosol]. O2 transport in via diffusion, periplasmatic, no gene assigned.
- O2 [extracellular space] <=> O2 [periplasm]. O2 diffusion extracellular to periplasm, no gene assigned.
- Oxaloacetate [extracellular space] <=> Oxaloacetate [periplasm]. Oxaloacetate diffusion extracellular to periplasm (EC 5.3.2.2), no gene assigned.
- proton [periplasm] + Oxaloacetate [periplasm] <=> proton [cytosol] + Oxaloacetate [cytosol]. Oxaloacetate transport in via proton symport reversible, periplasmatic, no gene assigned.
- octadecanoate (n-C18:0) [extracellular space] <=> octadecanoate (n-C18:0) [periplasm]. octadecanoate (n-C18:0) diffusion extracellular to periplasm, no gene assigned.
- proton [periplasm] + octadecanoate (n-C18:0) [periplasm] => proton [cytosol] + octadecanoate (n-C18:0) [cytosol]. Octadecanoate transport via proton symport, periplasmatic, no gene assigned.
- oxalate(2-) [cytosol] => oxalate(2-) [periplasm]. Oxalate secretion by diffusion, periplasmatic, no gene assigned.
- oxalate(2-) [extracellular space] <=> oxalate(2-) [periplasm]. oxalate(2-) diffusion extracellular to periplasm, no gene assigned.
- Lead [extracellular space] <=> Lead [periplasm]. Lead diffusion extracellular to periplasm, no gene assigned.
- ATP [cytosol] + Water [cytosol] + Lead [cytosol] => ADP [cytosol] + proton [cytosol] + Lead [periplasm] + hydrogenphosphate [cytosol]. Lead (Pb+2) ABC transporter, periplasmatic, no gene assigned.
- p-Cresol [extracellular space] <=> p-Cresol [periplasm]. p-Cresol diffusion extracellular to periplasm, no gene assigned.
- proton [periplasm] + p-Cresol [periplasm] <=> proton [cytosol] + p-Cresol [cytosol]. p-cresol transport via proton symport, periplasmatic, no gene assigned.
- Protoheme [extracellular space] <=> Protoheme [periplasm]. Protoheme diffusion extracellular to periplasm, no gene assigned.
- ATP [cytosol] + Water [cytosol] + Protoheme [periplasm] => ADP [cytosol] + proton [cytosol] + Protoheme [cytosol] + hydrogenphosphate [cytosol]. Heme transport via ABC system, periplasmatic, no gene assigned.
- L-phenylalanine [extracellular space] <=> L-phenylalanine [periplasm]. L-phenylalanine diffusion extracellular to periplasm, no gene assigned.
- proton [periplasm] + L-phenylalanine [periplasm] => proton [cytosol] + L-phenylalanine [cytosol]. L-phenylalanine transport via proton symport, periplasmatic, no gene assigned.
- L-phenylalanine [periplasm] <=> L-phenylalanine [cytosol]. Transport of L-Phenylalanine  via Diffusion, periplasmatic, no gene assigned.
- Pimelate [extracellular space] <=> Pimelate [periplasm]. Pimelate diffusion extracellular to periplasm, no gene assigned.
- Pimelate [periplasm] <=> Pimelate [cytosol]. pimelate transport via diffusion, reversible, periplasmatic, no gene assigned.
- ATP [cytosol] + Water [cytosol] + hydrogenphosphate [periplasm] => ADP [cytosol] + proton [cytosol] + 2 hydrogenphosphate [cytosol]. phosphate transport via ABC system, periplasmatic, no gene assigned.
- proton [periplasm] + hydrogenphosphate [periplasm] => proton [cytosol] + hydrogenphosphate [cytosol]. PIt6b irreversible, periplasmatic, no gene assigned.
- 3 Sodium [periplasm] + hydrogenphosphate [periplasm] => 3 Sodium [cytosol] + hydrogenphosphate [cytosol]. PIt7ir, periplasmatic, no gene assigned.
- hydrogenphosphate [extracellular space] <=> hydrogenphosphate [periplasm]. hydrogenphosphate diffusion extracellular to periplasm, no gene assigned.
- (R)-Pantothenate [extracellular space] <=> (R)-Pantothenate [periplasm]. (R)-Pantothenate diffusion extracellular to periplasm, no gene assigned.
- Sodium [periplasm] + (R)-Pantothenate [periplasm] => Sodium [cytosol] + (R)-Pantothenate [cytosol]. Pantothenate sodium symporter, periplasmatic, no gene assigned.
- proton [cytosol] + Propionate [cytosol] <=> proton [periplasm] + Propionate [periplasm]. Propionate transport via proton symport reversible, periplasmatic, no gene assigned.
- Propionate [extracellular space] <=> Propionate [periplasm]. propionate diffusion extracellular to periplasm, no gene assigned.
- Diphosphate [cytosol] => Diphosphate [periplasm]. Diphosphate exporter, periplasmatic, no gene assigned.
- Diphosphate [extracellular space] <=> Diphosphate [periplasm]. Diphosphate diffusion extracellular to periplasm, no gene assigned.
- Phenylpropanoate [extracellular space] <=> Phenylpropanoate [periplasm]. Phenylpropanoate diffusion extracellular to periplasm, no gene assigned.
- proton [periplasm] + Phenylpropanoate [periplasm] <=> proton [cytosol] + Phenylpropanoate [cytosol]. 3-phenylpropionate transport via proton symport, reversible, periplasmatic, no gene assigned.
- L-proline [extracellular space] <=> L-proline [periplasm]. L-proline diffusion extracellular to periplasm, no gene assigned.
- L-proline [periplasm] <=> L-proline [cytosol]. Transport of Proline via Pat4, periplasmatic, no gene assigned.
- ATP [cytosol] + Water [cytosol] + L-proline [periplasm] => ADP [cytosol] + proton [cytosol] + hydrogenphosphate [cytosol] + L-proline [cytosol]. L-proline transport via ABC system, periplasmatic, no gene assigned.
- proton [periplasm] + L-proline [periplasm] => proton [cytosol] + L-proline [cytosol]. L proline transport in via proton symport, periplasmatic, no gene assigned.
- Sodium [periplasm] + L-proline [periplasm] => Sodium [cytosol] + L-proline [cytosol]. Na+/Proline-L Symporter, periplasmatic, no gene assigned.
- Putrescine [extracellular space] <=> Putrescine [periplasm]. Putrescine diffusion extracellular to periplasm, no gene assigned.
- ATP [cytosol] + Water [cytosol] + Putrescine [periplasm] => ADP [cytosol] + proton [cytosol] + hydrogenphosphate [cytosol] + Putrescine [cytosol]. Putrescine-ABC transport, periplasmatic (EC 3.6.3.31), no gene assigned.
- proton [periplasm] + Putrescine [periplasm] => proton [cytosol] + Putrescine [cytosol]. putrescine transport in via proton symport, periplasmatic, no gene assigned.
- Pyruvate [extracellular space] <=> Pyruvate [periplasm]. pyruvate diffusion extracellular to periplasm, no gene assigned.
- D-ribose [extracellular space] <=> D-ribose [periplasm]. D-ribose diffusion extracellular to periplasm, no gene assigned.
- ATP [cytosol] + Water [cytosol] + D-ribose [periplasm] => ADP [cytosol] + proton [cytosol] + hydrogenphosphate [cytosol] + D-ribose [cytosol]. D-ribose transport via ABC system, periplasmatic (EC 3.6.3.17), no gene assigned.
- ATP [cytosol] + Water [cytosol] + D-ribose [cytosol] => ADP [cytosol] + proton [cytosol] + hydrogenphosphate [cytosol] + D-ribose [periplasm]. D-ribose transport out via ABC system, periplasmatic, no gene assigned.
- L-Rhamnose [extracellular space] <=> L-Rhamnose [periplasm]. L-Rhamnose diffusion extracellular to periplasm, no gene assigned.
- proton [periplasm] + L-Rhamnose [periplasm] <=> proton [cytosol] + L-Rhamnose [cytosol]. L-rhamnose transport via proton symport, periplasmatic, no gene assigned.
- Salicin [extracellular space] <=> Salicin [periplasm]. Salicin diffusion extracellular to periplasm, no gene assigned.
- Phosphoenolpyruvate [cytosol] + Salicin [periplasm] => Pyruvate [cytosol] + Salicin 6-phosphate [cytosol]. salicin transport via PEP:Pyr PTS, periplasmatic, no gene assigned.
- D-glucitol [extracellular space] <=> D-glucitol [periplasm]. D-glucitol diffusion extracellular to periplasm, no gene assigned.
- Phosphoenolpyruvate [cytosol] + D-glucitol [periplasm] => Pyruvate [cytosol] + D-Sorbitol 6-phosphate [cytosol]. D sorbitol transport via PEPPyr PTS, periplasmatic, no gene assigned.
- proton [periplasm] + D-glucitol [periplasm] <=> proton [cytosol] + D-glucitol [cytosol]. D sorbitol transport in via proton symport, periplasmatic, no gene assigned.
- selenite [extracellular space] <=> selenite [periplasm]. selenite diffusion extracellular to periplasm, no gene assigned.
- selenate [extracellular space] <=> selenate [periplasm]. selenate diffusion extracellular to periplasm, no gene assigned.
- D-serine [extracellular space] <=> D-serine [periplasm]. D-serine diffusion extracellular to periplasm, no gene assigned.
- proton [periplasm] + D-serine [periplasm] <=> proton [cytosol] + D-serine [cytosol]. d_Serine transport via proton symport, periplasmatic, no gene assigned.
- L-serine [extracellular space] <=> L-serine [periplasm]. L-serine diffusion extracellular to periplasm, no gene assigned.
- proton [periplasm] + L-serine [periplasm] => proton [cytosol] + L-serine [cytosol]. Major Facilitator (Mfs) Tcdb:2.A.18.8.1, periplasmatic, no gene assigned.
- L-serine [periplasm] <=> L-serine [cytosol]. Major Facilitator (Mfs) Tcdb:2.A.1.44.1, periplasmatic, no gene assigned.
- Siroheme [extracellular space] <=> Siroheme [periplasm]. Siroheme diffusion extracellular to periplasm, no gene assigned.
- ATP [cytosol] + Water [cytosol] + Siroheme [periplasm] => ADP [cytosol] + proton [cytosol] + hydrogenphosphate [cytosol] + Siroheme [cytosol]. Siroheme transport via ABC system, periplasmatic, no gene assigned.
- sulfate [extracellular space] <=> sulfate [periplasm]. sulfate diffusion extracellular to periplasm, no gene assigned.
- ATP [cytosol] + Water [cytosol] + sulfate [periplasm] => ADP [cytosol] + proton [cytosol] + hydrogenphosphate [cytosol] + sulfate [cytosol]. sulfate transport via ABC system, periplasmatic (EC 3.6.3.25), no gene assigned.
- Spermidine [extracellular space] <=> Spermidine [periplasm]. Spermidine diffusion extracellular to periplasm, no gene assigned.
- ATP [cytosol] + Water [cytosol] + Spermidine [periplasm] => ADP [cytosol] + proton [cytosol] + hydrogenphosphate [cytosol] + Spermidine [cytosol]. spermidine transport via ABC system, periplasmatic (EC 3.6.3.31), no gene assigned.
- Sucrose [extracellular space] <=> Sucrose [periplasm]. Sucrose diffusion extracellular to periplasm, no gene assigned.
- Phosphoenolpyruvate [cytosol] + Sucrose [periplasm] => Pyruvate [cytosol] + Sucrose 6-phosphate [cytosol]. sucrose transport via PEP:Pyr PTS, periplasmatic, no gene assigned.
- Taurine [extracellular space] <=> Taurine [periplasm]. Taurine diffusion extracellular to periplasm, no gene assigned.
- taurocholate [extracellular space] <=> taurocholate [periplasm]. Taurocholate diffusion extracellular to periplasm, no gene assigned.
- taurochenodeoxycholate [extracellular space] <=> taurochenodeoxycholate [periplasm]. taurochenodeoxycholate diffusion extracellular to periplasm, no gene assigned.
- Taurodeoxycholic acid [extracellular space] <=> Taurodeoxycholic acid [periplasm]. Taurodeoxycholic acid diffusion extracellular to periplasm, no gene assigned.
- Thiamin [extracellular space] <=> Thiamin [periplasm]. Thiamin diffusion extracellular to periplasm, no gene assigned.
- ATP [cytosol] + Water [cytosol] + Thiamin [periplasm] => ADP [cytosol] + proton [cytosol] + hydrogenphosphate [cytosol] + Thiamin [cytosol]. thiamine transport via ABC system, periplasmatic, no gene assigned.
- L-threonine [extracellular space] <=> L-threonine [periplasm]. L-threonine diffusion extracellular to periplasm, no gene assigned.
- proton [periplasm] + L-threonine [periplasm] <=> proton [cytosol] + L-threonine [cytosol]. L-threonine reversible transport via proton symport, periplasmatic, no gene assigned.
- Thymidine [extracellular space] <=> Thymidine [periplasm]. Thymidine diffusion extracellular to periplasm, no gene assigned.
- proton [periplasm] + Thymidine [periplasm] <=> proton [cytosol] + Thymidine [cytosol]. Thymidine Transport in via Proton Symport Reversible, periplasmatic, no gene assigned.
- Trimethylamine N-oxide [extracellular space] <=> Trimethylamine N-oxide [periplasm]. Trimethylamine N-oxide diffusion extracellular to periplasm, no gene assigned.
- trimethylamine [extracellular space] <=> trimethylamine [periplasm]. trimethylamine diffusion extracellular to periplasm, no gene assigned.
- Trehalose [extracellular space] <=> Trehalose [periplasm]. Trehalose diffusion extracellular to periplasm, no gene assigned.
- Phosphoenolpyruvate [cytosol] + Trehalose [periplasm] => Pyruvate [cytosol] + alpha,alpha-Trehalose 6-phosphate [cytosol]. trehalose transport via PEP:Pyr PTS, periplasmatic (EC 2.7.1.69), no gene assigned.
- L-tryptophan [extracellular space] <=> L-tryptophan [periplasm]. L-tryptophan diffusion extracellular to periplasm, no gene assigned.
- proton [periplasm] + L-tryptophan [periplasm] <=> proton [cytosol] + L-tryptophan [cytosol]. L-tryptophan reversible transport via proton symport, periplasmatic, no gene assigned.
- thiosulfate(2-) [extracellular space] <=> thiosulfate(2-) [periplasm]. thiosulfate(2-) diffusion extracellular to periplasm, no gene assigned.
- ATP [cytosol] + Water [cytosol] + thiosulfate(2-) [periplasm] => ADP [cytosol] + proton [cytosol] + hydrogenphosphate [cytosol] + thiosulfate(2-) [cytosol]. thiosulfate transport via ABC system, periplasmatic (EC 3.6.3.25), no gene assigned.
- tetradecanoate (n-C14:0) [extracellular space] <=> tetradecanoate (n-C14:0) [periplasm]. tetradecanoate (n-C14:0) diffusion extracellular to periplasm, no gene assigned.
- proton [periplasm] + tetradecanoate (n-C14:0) [periplasm] => proton [cytosol] + tetradecanoate (n-C14:0) [cytosol]. Tetradecanoate transport via proton symport, periplasmatic, no gene assigned.
- L-tyrosine [extracellular space] <=> L-tyrosine [periplasm]. L-tyrosine diffusion extracellular to periplasm, no gene assigned.
- proton [periplasm] + L-tyrosine [periplasm] <=> proton [cytosol] + L-tyrosine [cytosol]. L-tyrosine reversible transport via proton symport, periplasmatic, no gene assigned.
- uracil [extracellular space] <=> uracil [periplasm]. uracil diffusion extracellular to periplasm, no gene assigned.
- proton [periplasm] + uracil [periplasm] => proton [cytosol] + uracil [cytosol]. uracil transport in via proton symport, periplasmatic, no gene assigned.
- Uridine [extracellular space] <=> Uridine [periplasm]. Uridine diffusion extracellular to periplasm, no gene assigned.
- proton [periplasm] + Uridine [periplasm] <=> proton [cytosol] + Uridine [cytosol]. Uridine Transport in via Proton Symport Reversible, periplasmatic, no gene assigned.
- L-valine [extracellular space] <=> L-valine [periplasm]. L-valine diffusion extracellular to periplasm, no gene assigned.
- ATP [cytosol] + Water [cytosol] + L-valine [periplasm] => ADP [cytosol] + proton [cytosol] + hydrogenphosphate [cytosol] + L-valine [cytosol]. L-valine transport via ABC system, periplasmatic, no gene assigned.
- proton [periplasm] + L-valine [periplasm] <=> proton [cytosol] + L-valine [cytosol]. L-valine reversible transport via proton symport, periplasmatic, no gene assigned.
- Xanthine [extracellular space] <=> Xanthine [periplasm]. Xanthine diffusion extracellular to periplasm, no gene assigned.
- proton [periplasm] + Xanthine [periplasm] => proton [cytosol] + Xanthine [cytosol]. xanthine transport in via proton symport, periplasmatic, no gene assigned.
- xanthosine [extracellular space] <=> xanthosine [periplasm]. xanthosine diffusion extracellular to periplasm, no gene assigned.
- proton [periplasm] + xanthosine [periplasm] <=> proton [cytosol] + xanthosine [cytosol]. Xanthosine transport via proton symport (periplasm), periplasmatic, no gene assigned.
- aldehydo-D-xylose [extracellular space] <=> aldehydo-D-xylose [periplasm]. aldehydo-D-xylose diffusion extracellular to periplasm, no gene assigned.
- ATP [cytosol] + Water [cytosol] + aldehydo-D-xylose [periplasm] => ADP [cytosol] + proton [cytosol] + hydrogenphosphate [cytosol] + aldehydo-D-xylose [cytosol]. D-xylose transport via ABC system, periplasmatic, no gene assigned.
- aldehydo-D-xylose [periplasm] <=> aldehydo-D-xylose [cytosol]. D-Xylose Reversible Transport, periplasmatic, no gene assigned.
- Zinc [extracellular space] <=> Zinc [periplasm]. Zinc diffusion extracellular to periplasm, no gene assigned.
- ATP [cytosol] + Water [cytosol] + Zinc [periplasm] => ADP [cytosol] + proton [cytosol] + hydrogenphosphate [cytosol] + Zinc [cytosol]. zinc transport via ABC system, periplasmatic (EC 3.6.3.5), no gene assigned.